Pentose and glucuronate interconversions in Sulfolobus acidocaldarius (strain ATCC 33909 / DSM 639 / JCM 8929 / NBRC 15157 / NCIMB 11770)
Subsystem of Path2Models BMID000000141484, a genome-scale metabolic model of Sulfolobus acidocaldarius (strain ATCC 33909 / DSM 639 / JCM 8929 / NBRC 15157 / NCIMB 11770). It holds 3 reactions and 5 genes.
The model assigns no subsystems; reactions are grouped by the KEGG pathway of their KEGG reaction, so a group may be only a fragment of its pathway. Arrows are two-way because the pipeline did not curate directions.

1. ATP:D-xylulose 5-phosphotransferase, EC 2.7.1.17
   H(+) + D-xylulose 5-phosphate(2-) + ADP ⇌ ATP + D-Xylulose  (intracellular)
   Genes: SACI_RS05050

2. L-Arabitol:NADP+ 1-oxidoreductase, EC 1.1.1.21
   H(+) + L-arabinopyranose + NADPH ⇌ NADP(+) + L-arabinitol  (intracellular)
   Genes: MetaCyc_GH9J_2210_MONOMER

3. 2,5-dioxopentanoate:NADP+ 5-oxidoreductase, EC 1.2.1.-, 1.2.1.26, 1.2.1.3
   H2O + NADP(+) + 2,5-dioxopentanoate ⇌ 2 H(+) + 2-oxoglutarate + NADPH  (intracellular)
   Genes: SACI_RS08120 or SACI_RS08920 or SACI_RS09350

Genes: SACI_RS05050, SACI_RS08120, SACI_RS08920, SACI_RS09350, MetaCyc_GH9J_2210_MONOMER